AGORA2 Escherichia coli BCE002 MS12: Alanine and aspartate metabolism
Organism: Escherichia coli BCE002 MS12
12 reactions and 19 genes.

reaction | equation | compartment | EC | gene rule | PMID
Alanine Racemase | L-alanine <=> D-alanine | cytosol | 5.1.1.1 | 1116112.3.1455.peg or 1116112.3.4437.peg | -
D-alanine--D-alanine ligase (EC 6.3.2.4) | 2 D-alanine + ATP => ADP + D-Alanyl-D-alanine + proton + hydrogenphosphate | cytosol | 6.3.2.4 | - | -
D-Amino acid dehydrogenase | D-alanine + Flavin adenine dinucleotide oxidized + Water => Flavin adenine dinucleotide reduced + Ammonium + Pyruvate | cytosol | 1.4.99.1 | ECBCE002MS12_RS16150 or WP_001266908.1 | -
N-Acetyl-L-Aspartate Amidohydrolase | N-acetyl-L-aspartate(2-) + Water => Acetate + L-aspartate | cytosol | 3.5.1.15 | ECBCE002MS12_RS13395 or WP_001700945.1 | -
Argininosuccinate Synthase | L-aspartate + ATP + L-citrulline => AMP + N(omega)-(L-Arginino)succinate + proton + Diphosphate | cytosol | 6.3.4.5 | 1116112.3.3526_23.peg | -
Argininosuccinate Lyase | N(omega)-(L-Arginino)succinate <=> L-arginine + Fumarate | cytosol | 4.3.2.1 | 1116112.3.1416_25.peg or 1116112.3.4347_26.peg | -
Asparagine Synthase (Glutamine-Hydrolysing) | L-aspartate + ATP + L-glutamine + Water => AMP + L-asparagine + L-glutamate + proton + Diphosphate | cytosol | 6.3.5.4 | 1116112.3.871_11.peg | -
L Aspartate ammonia ligase ADP forming | L-aspartate + ATP + Ammonium <=> ADP + L-asparagine + proton + hydrogenphosphate | cytosol | - | ECBCE002MS12_RS07180 or WP_001701839.1 | -
L-Asparagine Amidohydrolase / Cyanoamino Acid Metabolism / Nitrogen Metabolism Ec:3.5.1.1 Ec:3.5.1.38 | L-asparagine + Water => L-aspartate + Ammonium | cytosol | 3.5.1.38 | 1116112.3.2028_16.peg or 1116112.3.3290_15.peg | -
asparagine synthetase | L-aspartate + ATP + Ammonium => AMP + L-asparagine + proton + Diphosphate | cytosol | 6.3.1.1 | 1116112.3.4133.peg | -
L-aspartase | L-aspartate => Fumarate + Ammonium | cytosol | 4.3.1.1 | ECBCE002MS12_RS01590 or WP_000069437.1 | -
Aspartate Transaminase | 2-Oxoglutarate + L-aspartate <=> L-glutamate + Oxaloacetate | cytosol | 2.6.1.1 | 1116112.3.1143.peg or 1116112.3.4798.peg | -

Genes: 1116112.3.1455.peg, 1116112.3.4437.peg, 1116112.3.1416_25.peg, 1116112.3.4347_26.peg, 1116112.3.3526_23.peg, 1116112.3.871_11.peg, 1116112.3.4133.peg, ECBCE002MS12_RS07180, WP_001701839.1, ECBCE002MS12_RS01590, WP_000069437.1, 1116112.3.1143.peg, 1116112.3.4798.peg, ECBCE002MS12_RS16150, WP_001266908.1, ECBCE002MS12_RS13395, WP_001700945.1, 1116112.3.2028_16.peg, 1116112.3.3290_15.peg